AGORA2 Desulfovibrio sp 6 1 46AFAA: Fructose and mannose metabolism
Organism: Desulfovibrio sp 6 1 46AFAA
6 reactions and 6 genes.

1. D-Fructose 1-Phosphate D-Glyceraldehyde-3-Phosphate-Lyase, EC 4.1.2.13
   D-Fructose 1-phosphate <=> Dihydroxyacetone phosphate + D-Glyceraldehyde  (cytosol)
   Genes: HMPREF1022_RS11465

2. Mannose-1-Phosphate Guanylyltransferase (GDP), EC 2.7.7.22
   GDP + H+ + D-Mannose 1-phosphate => GDP-alpha-D-mannose(2-) + phosphate  (cytosol)
   Genes: HMPREF1022_RS14165 or HMPREF1022_RS10150

3. GDP-D-Mannose Dehydratase, EC 4.2.1.47
   GDP-alpha-D-mannose(2-) => GDP-4-dehydro-6-deoxy-alpha-D-mannose(2-) + H2O  (cytosol)
   Genes: HMPREF1022_RS09420

4. GDP-L-Fucose Synthase, EC 1.1.1.271
   GDP-4-dehydro-6-deoxy-alpha-D-mannose(2-) + H+ + NADPH => GDP-L-fucose(2-) + NADP+  (cytosol)
   Genes: HMPREF1022_RS09425

5. Phosphomannomutase, EC 5.4.2.8
   D-Mannose 1-phosphate <=> D-Mannose 6-phosphate  (cytosol)
   Genes: HMPREF1022_RS12835

6. Mannose-6-Phosphate Isomerase, EC 5.3.1.8
   D-Mannose 6-phosphate <=> D-Fructose 6-phosphate  (cytosol)
   Genes: HMPREF1022_RS10150